Nogales2008 - Genome-scale metabolic network of Pseudomonas putida (iJN746) (ankueken/concordant_complexes): Oxidative Phosphorylation
Organism: Pseudomonas putida KT2440
13 reactions and 55 genes.
The model file names no subsystems; reactions are grouped by the subsystem or pathway that their identifiers have in BiGG, VMH, KEGG or MetaCyc, so a group may be only a fragment of its pathway.

reaction | equation | compartment | EC | gene rule | PMID
ATPS4rpp: ATP synthase (four protons for one ATP) (periplasm) | ADP [cytosol] + 4 H+ [periplasm] + Phosphate [cytosol] <=> ATP [cytosol] + H2O [cytosol] + 3 H+ [cytosol] | several | 3.6.3.14 | PP_5418 and PP_5415 and PP_5413 and PP_5419 and PP_5417 and PP_5412 and PP_5416 and PP_5414 | -
CYTBDpp: cytochrome oxidase bd (ubiquinol-8: 2 protons) (periplasm) | 2 H+ [cytosol] + 0.5 O2 [cytosol] + Ubiquinol-8 [cytosol] => H2O [cytosol] + 2 H+ [periplasm] + Ubiquinone-8 [cytosol] | several | - | PP_4651 and PP_4650 | -
CYTBO3_4pp: cytochrome oxidase bo3 (ubiquinol-8: 4 protons) (periplasm) | 4 H+ [cytosol] + 0.5 O2 [cytosol] + Ubiquinol-8 [cytosol] => H2O [cytosol] + 4 H+ [periplasm] + Ubiquinone-8 [cytosol] | several | - | PP_0814 and PP_0815 and PP_0812 and PP_0813 | -
GLCDpp: Glucose dehydrogenase (ubiquinone-8 as acceptor) (periplasm) | D-Glucose [periplasm] + H2O [periplasm] + Ubiquinone-8 [cytosol] => D-Gluconate [periplasm] + H+ [periplasm] + Ubiquinol-8 [cytosol] | several | - | PP_1444 | -
L_LACD2: L-Lactate dehydrogenase (ubiquinone) | L-Lactate + Ubiquinone-8 => Pyruvate + Ubiquinol-8 | cytosol | 1.1.2.3 | PP_4736 | -
NADH16pp: NADH dehydrogenase (ubiquinone-8 & 3 protons) (periplasm) | 4 H+ [cytosol] + Nicotinamide adenine dinucleotide - reduced [cytosol] + Ubiquinone-8 [cytosol] => 3 H+ [periplasm] + Nicotinamide adenine dinucleotide [cytosol] + Ubiquinol-8 [cytosol] | several | 1.6.5.3 | PP_4131 and PP_4120 and PP_4126 and PP_4122 and PP_4123 and PP_4130 and PP_4119 and PP_4128 and PP_4125 and PP_4121 and PP_4127 and PP_4124 and PP_4129 | -
NADH5: NADH dehydrogenase (ubiquinone-8 ) | H+ + Nicotinamide adenine dinucleotide - reduced + Ubiquinone-8 => Nicotinamide adenine dinucleotide + Ubiquinol-8 | cytosol | - | PP_0626 | -
NADPHQR2: NADPH Quinone Reductase (Ubiquinone-8) | H+ + Nicotinamide adenine dinucleotide phosphate - reduced + Ubiquinone-8 => Nicotinamide adenine dinucleotide phosphate + Ubiquinol-8 | cytosol | - | PP_3606 or PP_0072 | -
NTRIR2x: nitrite Reductase (NADH) | 5 H+ + 3 Nicotinamide adenine dinucleotide - reduced + Nitrite => 2 H2O + 3 Nicotinamide adenine dinucleotide + Ammonium | cytosol | 1.7.1.15, 1.7.1.4 | PP_1705 and PP_1706 | -
SUCDi: succinate dehydrogenase (irreversible) | Ubiquinone-8 + Succinate => Fumarate + Ubiquinol-8 | cytosol | - | PP_4191 and PP_4190 and PP_4192 and PP_4193 | -
TRDR: thioredoxin reductase (NADPH) | H+ + Nicotinamide adenine dinucleotide phosphate - reduced + Oxidized thioredoxin => Nicotinamide adenine dinucleotide phosphate + Reduced thioredoxin | cytosol | 1.6.4.5, 1.8.1.9 | PP_5069 or PP_0786 | -
CYO1_KT: ubiquinol---cytochrome-c reductase | 2 Ferricytochrome c [cytosol] + 2 H+ [cytosol] + Ubiquinol-8 [cytosol] => 2 Ferrocytochrome c [cytosol] + 2 H+ [periplasm] + Ubiquinone-8 [cytosol] | several | - | PP_1317 and PP_1319 and PP_1318 | -
CYO1b: cytochrome-c oxidase (2 protons) | 2 Ferrocytochrome c + 0.5 O2 => 2 Ferricytochrome c + H2O | cytosol | - | (PP_4255 and PP_4257 and PP_4256 and PP_4258) or (PP_0105 and PP_0106 and PP_0104 and PP_0103) or (PP_4252 and PP_4253 and PP_4250 and PP_4251) | -